KBase model GCF_000252855.1: Exchange and demand reactions
Organism: Riemerella anatipestifer ATCC 11845 = DSM 15868
43 reactions.

Boundary reactions, extracellular space, leaves the system: CO2; Deoxyuridine; Vitamin B12r; Guanosine; Deoxycytidine; Glycerol-3-phosphate; Hg2+; Cytidine; Deoxyadenosine; Nicotinamide ribonucleotide; Adenosine; Deoxyinosine; Deoxyguanosine; Uridine; Thymidine; Glycolaldehyde; Cd2+; Cbl; Inosine; L-Glutamate; PPi; Vitamin B12; Pb.

Boundary reactions, extracellular space, both ways: Fe2+; Co2+; Mg; Zn2+; Mn2+; Cl-; fe3; D-Glucose; NH3; Na+; Phosphate; Ca2+; K+; O2; H+; H2O; Cu2+; Sulfate.

Boundary reactions, cytosol, leaves the system: S-Adenosyl-4-methylthio-2-oxobutanoate; Biomass.